Folate metabolism in Escherichia coli 8 0569
Subsystem of AGORA2 Escherichia coli 8 0569, a genome-scale metabolic model of Escherichia coli 8 0569, version 2.01. It holds 29 reactions and 32 genes.

reaction | equation | compartment | EC | gene rule | PMID
ADCS: 4-amino-4-deoxychorismate synthase | chorismate + L-glutamine → 4-amino-4-deoxychorismate + L-glutamate | cytosol | 2.6.1.85 | 1005464.3.1777_22.peg or 1005464.3.3523_21.peg | -
ADCL: 4-aminobenzoate synthase | 4-amino-4-deoxychorismate → 4-Aminobenzoate + proton + Pyruvate | cytosol | 4.1.3.38 | 1005464.3.1051.peg | -
DHPS: dihydropteroate synthase | 2-Amino-4-hydroxy-6-hydroxymethyl-7,8-dihydropteridine + 4-Aminobenzoate → Dihydropteroate + Water | cytosol | 2.5.1.15 | (BC17_RS06120 or WP_000764731.1) or WP_000445231.1 | -
DHFS: dihydrofolate synthase | ATP + Dihydropteroate + L-glutamate → ADP + 7,8-Dihydrofolate + proton + hydrogenphosphate | cytosol | 6.3.2.12 | 1005464.3.2318_11_19.peg | -
DHFOR2: dihydrofolate reductase | 7,8-Dihydrofolate + Nicotinamide adenine dinucleotide phosphate ⇌ Folate + Nicotinamide adenine dinucleotide phosphate - reduced | cytosol | 1.5.1.3 | BC17_RS14280 or (WP_000624375.1 or BC17_RS21300) | -
DHFR: Dihydrofolate Reductase | 7,8-Dihydrofolate + proton + Nicotinamide adenine dinucleotide phosphate - reduced ⇌ Nicotinamide adenine dinucleotide phosphate + 5,6,7,8-Tetrahydrofolate | cytosol | 1.5.1.3 | 1005464.3.41_12.peg | -
5MTHFGLUNFT: 5-Formyltetrahydrofolate:L-glutamate N-formiminotransferase | 5-formyltetrahydrofolate(2-) + L-glutamate ⇌ proton + N-Formyl-L-glutamate + 5,6,7,8-Tetrahydrofolate | cytosol | - | WP_000004473.1 or BC17_RS05595 | -
FPGS_tm: TetrahydrofolateL-glutamate gamma-ligase (ADP-forming) | ATP + L-glutamate + 5,6,7,8-Tetrahydrofolate → ADP + proton + hydrogenphosphate + Tetrahydrofolyl-[Glu](2) | cytosol | 6.3.2.17 | 1005464.3.2318_11_19.peg | -
GLUFORT: Glutamate formiminotransferase (EC 2.1.2.5) @ Glutamate formyltransferase | 5-Formiminotetrahydrofolate + L-glutamate ⇌ N-Formimidoyl-L-glutamate + proton + 5,6,7,8-Tetrahydrofolate | cytosol | 2.1.2.5 | WP_000004473.1 or BC17_RS05595 | -
GLYCL: Glycine Cleavage System | Glycine + Nicotinamide adenine dinucleotide + 5,6,7,8-Tetrahydrofolate → Carbon dioxide + 5,10-Methylenetetrahydrofolate + Nicotinamide adenine dinucleotide - reduced + Ammonium | cytosol | 2.1.2.10 | BC17_RS09570 or WP_001028612.1 | -
METFR: methylenetetrahydrofolate reductase NADPH2 | 5-Methyltetrahydrofolate + Nicotinamide adenine dinucleotide phosphate ⇌ 2 proton + 5,10-Methylenetetrahydrofolate + Nicotinamide adenine dinucleotide phosphate - reduced | cytosol | 1.5.1.20 | WP_000007523.1 or BC17_RS02445 | -
MTHFD: Methylenetetrahydrofolate Dehydrogenase (NADP) | 5,10-Methylenetetrahydrofolate + Nicotinamide adenine dinucleotide phosphate ⇌ 5,10-Methenyltetrahydrofolate + Nicotinamide adenine dinucleotide phosphate - reduced | cytosol | 1.5.1.5 | BC17_RS18935 and BC17_RS18935 | -
FOMETR: aminomethyltransferase | 5-formyltetrahydrofolate(2-) + proton ⇌ Water + 5,10-Methenyltetrahydrofolate | cytosol | - | WP_001028612.1 or BC17_RS09570 | -
MTHFC: Methenyltetrahydrofolate Cyclohydrolase | Water + 5,10-Methenyltetrahydrofolate ⇌ 10-Formyltetrahydrofolate + proton | cytosol | 3.5.4.9 | BC17_RS18935 and BC17_RS18935 | -
FPGS7: Folylpolyglutamate Synthetase (10Fthf) | 10-Formyltetrahydrofolate + ATP + 4 L-glutamate → 10-formyltetrahydrofolate-[Glu](5) + ADP + 3 Water + proton + hydrogenphosphate | cytosol | 6.3.2.17 | BC17_RS10820 and BC17_RS10820 | -
FTHFD: formyltetrahydrofolate deformylase | 10-Formyltetrahydrofolate + Water → Formate + proton + 5,6,7,8-Tetrahydrofolate | cytosol | 3.5.1.10 | BC17_RS15945 or WP_000555857.1 | -
THFHL: rxn03005 | N2-Formyl-N1-(5-phospho-D-ribosyl)glycinamide + 2 proton + 5,6,7,8-Tetrahydrofolate ⇌ N1-(5-Phospho-D-ribosyl)glycinamide + Water + 5,10-Methenyltetrahydrofolate | cytosol | - | BC17_RS09570 or WP_001028612.1 | -
FOLD3: dihydropteroate synthase | 2-Amino-4-hydroxy-6-hydroxymethyl-7,8-dihydropteridine diphosphate + 4-Aminobenzoate → Dihydropteroate + Diphosphate | cytosol | 2.5.1.15 | 1005464.3.3336.peg | -
AKP1: alkaline phosphatase (Dihydroneopterin) | 7,8-dihydroneopterin 3-triphosphate(4-) + 3 Water → Dihydroneopterin + 2 proton + 3 hydrogenphosphate | cytosol | 3.1.3.1 | BC17_RS19755 or WP_000814403.1 | -
DHNPA: dihydroneopterin aldolase | Dihydroneopterin → 2-Amino-4-hydroxy-6-hydroxymethyl-7,8-dihydropteridine + glycolaldehyde | cytosol | 4.1.2.25 | 1005464.3.3214_7.peg | -
HPPK: 2-amino-4-hydroxy-6-hydroxymethyldihydropteridine diphosphokinase | 2-Amino-4-hydroxy-6-hydroxymethyl-7,8-dihydropteridine + ATP → 2-Amino-4-hydroxy-6-hydroxymethyl-7,8-dihydropteridine diphosphate + AMP + proton | cytosol | 2.7.6.3 | 1005464.3.138.peg | -
DAPMDH: Meso-diaminopimelate D-dehydrogenase | meso-2,6-Diaminoheptanedioate + Water + Nicotinamide adenine dinucleotide phosphate ⇌ proton + L-2-Amino-6-oxopimelate + Nicotinamide adenine dinucleotide phosphate - reduced + Ammonium | cytosol | 1.4.1.16 | 1005464.3.2975.peg | -
DNTPPA: Dihydroneopterin triphosphate pyrophosphatase | 7,8-dihydroneopterin 3-triphosphate(4-) + Water → Dihydroneopterin monophosphate + proton + Diphosphate | cytosol | 3.6.1.- | - | -
DNMPPA: Dihydroneopterin monophosphate dephosphorylase | Dihydroneopterin monophosphate + Water → Dihydroneopterin + hydrogenphosphate | cytosol | 3.6.1.- | - | -
FTHFCL: 5-Formethyltetrahydrofolate Cyclo-Ligase | 5-formyltetrahydrofolate(2-) + ATP → ADP + 5,10-Methenyltetrahydrofolate + hydrogenphosphate | cytosol | 6.3.3.2 | WP_000192748.1 or BC17_RS07430 | -
r0120: GTP 7, 8-8, 9-Dihydrolase | GTP + Water → Formamidopyrimidine nucleoside triphosphate | cytosol | 3.5.4.16 | BC17_RS11615 or (BC17_RS03735 or WP_001065718.1) | -
r0775: Formamidopyrimidine Nucleoside Triphosphate 7, 8-8, 9-Dihydrolase | Formamidopyrimidine nucleoside triphosphate + Water → 2,5-Diaminopyrimidine nucleoside triphosphate + Formate + proton | cytosol | 3.5.4.16 | BC17_RS11615 or (BC17_RS03735 or WP_001065718.1) | -
r0777: GTP 7, 8-8, 9-Dihydrolase | 2,5-Diaminopyrimidine nucleoside triphosphate → 2,5-Diamino-6-(5-triphosphoryl-3,4-trihydroxy-2-oxopentyl)- amino-4-oxopyrimidine | cytosol | 3.5.4.16 | BC17_RS11615 or (WP_001065718.1 or BC17_RS03735) | -
r0708: 2-Amino-4-Hydroxy-6- (Erythro-1, 2, 3-Trihydroxypropyl) Dihydropteridine Triphosphate 7, 8-8, 9-Dihydrolase | 7,8-dihydroneopterin 3-triphosphate(4-) + Water → 2,5-Diamino-6-(5-triphosphoryl-3,4-trihydroxy-2-oxopentyl)- amino-4-oxopyrimidine | cytosol | 3.5.4.16 | BC17_RS11615 or (BC17_RS03735 or WP_001065718.1) | -